Organism: Saccharomyces cerevisiae S288C
Source: YMDB

Reactions of these enzymes among the pathway's metabolites:
1. Glycerophosphocholine + water => hydron + Glycerol 3-phosphate + Choline; enzyme: Glycerophosphodiester phosphodiesterase GDE1 (GDE1)
2. Choline + Adenosine triphosphate => ADP + hydron + Phosphorylcholine; enzyme: Choline kinase (CKI1)
3. Phosphorylcholine + Cytidine triphosphate + hydron => Citicoline + Pyrophosphate; enzyme: Choline-phosphate cytidylyltransferase (PCT1)
4. Choline + Adenosine triphosphate => Adenosine diphosphate + Hydrogen Ion + Phosphorylcholine; enzyme: Choline kinase (CKI1)
5. PE(16:1(9Z)/16:1(9Z)) + S-Adenosyl-L-methionine => PE-NMe(16:1(9Z)/16:1(9Z)) + hydron + S-Adenosylhomocysteine; enzyme: Phosphatidylethanolamine N-methyltransferase (PEM1)
6. PE-NMe(16:1(9Z)/16:1(9Z)) + S-Adenosylmethionine => PE-NMe2(16:1(9Z)/16:1(9Z)) + S-Adenosylhomocysteine + Hydrogen Ion; enzyme: Methylene-fatty-acyl-phospholipid synthase (OPI3)
7. PE-NMe2(16:1(9Z)/16:1(9Z)) + S-Adenosylmethionine => S-Adenosylhomocysteine + Hydrogen Ion + PC(16:1(9Z)/16:1(9Z)); enzyme: Methylene-fatty-acyl-phospholipid synthase (OPI3)
8. PE(16:1(9Z)/16:1(9Z)) + S-Adenosylmethionine => PE-NMe(16:1(9Z)/16:1(9Z)) + Hydrogen Ion + S-Adenosylhomocysteine; enzyme: Phosphatidylethanolamine N-methyltransferase (PEM1)

Proteins:
Choline kinase (CKI1, YLR133W, P20485); Glycerophosphodiester phosphodiesterase GDE1 (GDE1, YPL110C, Q02979); Cholinephosphotransferase 1 (CPT1, YNL130C, P17898); Choline-phosphate cytidylyltransferase (PCT1, YGR202C, P13259); Probable phospholipid-transporting ATPase DNF3 (DNF3, YMR162C, Q12674); Probable phospholipid-transporting ATPase DNF2 (DNF2, YDR093W, Q12675); Probable phospholipid-transporting ATPase DNF1 (DNF1, YER166W, P32660); Phosphatidylethanolamine N-methyltransferase (PEM1, YGR157W, P05374); Methylene-fatty-acyl-phospholipid synthase (OPI3, YJR073C, P05375); Lysophospholipase NTE1 (NTE1, YML059C, Q04958); Alkylphosphocholine resistance protein LEM3 (LEM3, YNL323W, P42838); A0A0D4 (A0A0D4); Uncharacterized protein YNR048W (CRF1, YNR048W, P53740)

Metabolites:
Glycerol 3-phosphate; Citicoline; Adenosine triphosphate; Phosphorylcholine; S-Adenosylhomocysteine; Pyrophosphate; Choline; Cytidine triphosphate; S-Adenosylmethionine; Glycerophosphocholine; Cytidine monophosphate; S-Adenosyl-L-methionine; sn-Glycero-3-phosphocholine; hydron; water; phosphate; ADP; DG(16:1(9Z)/16:1(9Z)/0:0); PA(16:0/16:1(9Z)); PC(16:1(9Z)/0:0); PC(16:1(9Z)/16:1(9Z)); PE(16:1(9Z)/0:0); PE(16:1(9Z)/16:1(9Z)); PI(16:1(9Z)/16:1(9Z)); PS(16:1(9Z)/16:1(9Z)); LysoPC(16:1(9Z)); Lyso-PI(16:1(9Z)/0:0); Lyso-PI(0:0/16:1(9Z)); Lyso-PS(16:1(9Z)/0:0)2-azaniumyl-3-({3-[(9Z)-hexadec-9-enoyloxy]-2-hydroxypropyl phosphono}oxy)propanoateC22H41NO9P; Lyso-PS(0:0/16:1(9Z))2-azaniumyl-3-({2-[(9Z)-hexadec-9-enoyloxy]-3-hydroxypropyl phosphono}oxy)propanoateC22H41NO9P; PE-NMe2(16:1(9Z)/16:1(9Z)); PE-NMe(16:1(9Z)/16:1(9Z))

Pathway: Lysolipid incorporation into ER PC(16:1(9Z)/16:1(9Z)) (PW002785)